Lreu_LR14 (Lactobacillus_reuteri_MM41A_GEM): tRNA charging
Organism: Limosilactobacillus reuteri
19 reactions and 24 genes.
The model file names no subsystems; reactions are grouped by the subsystem or pathway that their identifiers have in BiGG, VMH, KEGG or MetaCyc, so a group may be only a fragment of its pathway.

reaction | equation | compartment | EC | gene rule | PMID
Alanyl tRNA synthetase | L-Alanine + ATP + TRNA(Ala) => L-Alanyl-tRNA(Ala) + AMP + H+ + Diphosphate | cytosol | 6.1.1.7 | DKZ31_05045 | -
Arginyl tRNA synthetase | L-Arginine + ATP + TRNA(Arg) => AMP + L-Arginyl-tRNA(Arg) + H+ + Diphosphate | cytosol | 6.1.1.19 | DKZ31_07680 | -
Asparaginyl tRNA synthetase | L-Asparagine + ATP + TRNA Asn C10H17O10PR2 => AMP + L-Asparaginyl-tRNA(Asn) + H+ + Diphosphate | cytosol | 6.1.1.22 | DKZ31_08785 or lp_0956_missing | -
Aspartyl tRNA synthetase | L-Aspartate + ATP + TRNA(Asp) => AMP + L-Aspartyl-tRNA(Asp) + H+ + Diphosphate | cytosol | 6.1.1.12, 6.1.1.23 | DKZ31_06235 | -
Cysteinyl tRNA synthetase | ATP + L-Cysteine + TRNA(Cys) => AMP + L-Cysteinyl-tRNA(Cys) + H+ + Diphosphate | cytosol | 6.1.1.15, 6.1.1.16 | DKZ31_04085 | -
Glycyl tRNA synthetase | ATP + Glycine + TRNA(Gly) => AMP + Glycyl-tRNA(Gly) + H+ + Diphosphate | cytosol | 6.1.1.14 | DKZ31_06315 and DKZ31_06310 | -
Histidyl tRNA synthetase | ATP + L-Histidine + TRNA(His) => AMP + H+ + L-Histidyl-tRNA(His) + Diphosphate | cytosol | 6.1.1.21 | lp_2561_missing or DKZ31_06925 | -
Isoleucyl tRNA synthetase | ATP + L-Isoleucine + TRNA(Ile) => AMP + H+ + L-Isoleucyl-tRNA(Ile) + Diphosphate | cytosol | 6.1.1.5 | DKZ31_02995 | -
Leucyl tRNA synthetase | ATP + L-Leucine + TRNA(Leu) => AMP + H+ + L-Leucyl-tRNA(Leu) + Diphosphate | cytosol | 6.1.1.4 | DKZ31_08605 | -
Lysyl tRNA synthetase | ATP + L-Lysine + TRNA(Lys) => AMP + H+ + L-Lysine-tRNA (Lys) + Diphosphate | cytosol | 6.1.1.6 | DKZ31_09390 | -
Methionyl tRNA synthetase | ATP + L-Methionine + TRNA(Met) => AMP + H+ + L-Methionyl-tRNA (Met) + Diphosphate | cytosol | 6.1.1.10 | DKZ31_06080 | -
Methionyl tRNA formyltransferase | 10-Formyltetrahydrofolate + L-Methionyl-tRNA (Met) => N-Formylmethionyl-tRNA + 5,6,7,8-Tetrahydrofolate | cytosol | 2.1.2.9 | DKZ31_07275 | -
Phenylalanyl tRNA synthetase | ATP + L-Phenylalanine + TRNA(Phe) => AMP + H+ + L-Phenylalanyl-tRNA(Phe) + Diphosphate | cytosol | 6.1.1.20 | DKZ31_03715 and DKZ31_03710 | -
Prolyl tRNA synthetase | ATP + L-Proline + TRNA(Pro) => AMP + H+ + Diphosphate + L-Prolyl-tRNA(Pro) | cytosol | 6.1.1.15 | DKZ31_08070 | -
Seryl tRNA synthetase | ATP + L-Serine + TRNA(Ser) => AMP + H+ + Diphosphate + L-Seryl-tRNA(Ser) | cytosol | 6.1.1.11 | DKZ31_11360 or lp_0501_missing | -
Threonyl tRNA synthetase | ATP + L-Threonine + TRNA(Thr) => AMP + H+ + Diphosphate + L-Threonyl-tRNA(Thr) | cytosol | 6.1.1.3 | DKZ31_07000 | -
Tryptophanyl tRNA synthetase | ATP + TRNA(Trp) + L-Tryptophan => AMP + H+ + Diphosphate + L-Tryptophanyl-tRNA(Trp) | cytosol | 6.1.1.2 | DKZ31_06050 | -
Tyrosyl tRNA synthetase | ATP + TRNA(Tyr) + L-Tyrosine => AMP + H+ + Diphosphate + L-Tyrosyl-tRNA(Tyr) | cytosol | 6.1.1.1 | DKZ31_05820 | -
Valyl tRNA synthetase | ATP + TRNA(Val) + L-Valine => AMP + H+ + Diphosphate + L-Valyl-tRNA(Val) | cytosol | 6.1.1.9 | DKZ31_10745 | -

Genes: DKZ31_05045, DKZ31_07680, DKZ31_08785, lp_0956_missing, DKZ31_06235, DKZ31_04085, DKZ31_07275, DKZ31_06315, DKZ31_06310, lp_2561_missing, DKZ31_06925, DKZ31_02995, DKZ31_08605, DKZ31_09390, DKZ31_06080, DKZ31_03715, DKZ31_03710, DKZ31_08070, DKZ31_11360, lp_0501_missing, DKZ31_07000, DKZ31_06050, DKZ31_05820, DKZ31_10745